C3R12 (sirno/niche_expansion_data): Sulfur metabolism
Organism: an organism or community that the file does not name
3 reactions and 4 genes.
The model file names no subsystems; reactions are grouped by the subsystem or pathway that their identifiers have in BiGG, VMH, KEGG or MetaCyc, so a group may be only a fragment of its pathway.

1. FMNH2 dependent monooxygenase
   Reduced FMN + O2 + Taurine -> Aminoacetaldehyde + FMN + H+ + H2O + Sulfite  (cytosol)

2. Aminoacetaldehyde oxidation
   Aminoacetaldehyde + H2O + NAD+ -> Glycine + 2 H+ + NADH  (cytosol)
   Genes: SEED_fig_6666666_304729_peg_1278 or SEED_fig_6666666_304729_peg_1955

3. Sulfite reductase (NADPH2), EC 1.8.1.2
   5 H+ + 3 NADPH + Sulfite -> 3 H2O + Hydrogen sulfide + 3 NADP+  (cytosol)
   Genes: SEED_fig_6666666_304729_peg_1321 or (SEED_fig_6666666_304729_peg_1321 and SEED_fig_6666666_304729_peg_1322)

Genes: SEED_fig_6666666_304729_peg_1278, SEED_fig_6666666_304729_peg_1955, SEED_fig_6666666_304729_peg_1321, SEED_fig_6666666_304729_peg_1322